Propanoate metabolism - Paenibacillus sp. FSL R7-0273
KEGG pathway paea00640
Organism: Paenibacillus sp. FSL R7-0273 (Prokaryotes > Bacteria > Bacilli > Paenibacillus)
Genes are placed on KEGG's reference pathway by orthology. The organism may not use every step.
Class: Metabolism > Carbohydrate metabolism

Reactions
* 3-Oxopropanoate => Acetyl-CoA. 3-Oxopropanoate + CoA + NAD+ <=> Acetyl-CoA + CO2 + NADH + H+ (R00705, EC 1.2.1.18, 1.2.1.27). Catalysed by malonate-semialdehyde dehydrogenase (acetylating) / methylmalonate-semialdehyde dehydrogenase: R70723_01150, R70723_31160.
* 3-Oxopropanoate => Acetyl-CoA. 3-Oxopropanoate + CoA + NADP+ <=> Acetyl-CoA + CO2 + NADPH + H+ (R00706, EC 1.2.1.18). Catalysed by malonate-semialdehyde dehydrogenase (acetylating) / methylmalonate-semialdehyde dehydrogenase: R70723_01150, R70723_31160.
* Oxaloacetate + Propanoyl-CoA <=> 2-Methylcitrate. 2-Methylcitrate + CoA <=> Propanoyl-CoA + Oxaloacetate + H2O (R00931, EC 2.3.3.5). Catalysed by 2-methylcitrate synthase: R70723_10585.
* (Z)-But-2-ene-1,2,3-tricarboxylate <=> (2S,3R)-3-Hydroxybutane-1,2,3-tricarboxylate. (2S,3R)-3-Hydroxybutane-1,2,3-tricarboxylate <=> (Z)-But-2-ene-1,2,3-tricarboxylate + H2O (R04425, EC 4.2.1.99). Catalysed by aconitate hydratase A / 2-methylisocitrate dehydratase: R70723_02760.
* Propanoyl-CoA <=> Propionyladenylate. Propionyladenylate + CoA <=> AMP + Propanoyl-CoA (R00926, EC 6.2.1.1). Catalysed by acetyl-CoA synthetase: R70723_03640, R70723_13450.
* Propionyladenylate <=> Propanoate. ATP + Propanoate <=> Diphosphate + Propionyladenylate (R01354, EC 6.2.1.1). Catalysed by acetyl-CoA synthetase: R70723_03640, R70723_13450.
* Propanoyl-CoA => 2-Oxobutanoate. 2 Oxidized ferredoxin + 2-Oxobutanoate + CoA <=> 2 Reduced ferredoxin + Propanoyl-CoA + CO2 + 2 H+ (R01199, EC 1.2.7.1). Catalysed by pyruvate ferredoxin oxidoreductase alpha subunit: R70723_15785, R70723_18585; pyruvate ferredoxin oxidoreductase gamma subunit: R70723_15780.
* Propanoyl phosphate <=> Propanoyl-CoA. Propanoyl-CoA + Orthophosphate <=> Propanoyl phosphate + CoA (R00921, EC 2.3.1.8). Catalysed by putative phosphotransacetylase: R70723_19190.
* 2-Oxobutanoate <=> Propanoyl-CoA. 2-Oxobutanoate + CoA <=> Propanoyl-CoA + Formate (R06987, EC 2.3.1.54). Catalysed by formate C-acetyltransferase: R70723_22490.
* Thiamin diphosphate + 2-Oxobutanoate => 2-(alpha-Hydroxypropyl)thiamine diphosphate. 2-Oxobutanoate + Thiamin diphosphate <=> 2-(alpha-Hydroxypropyl)thiamine diphosphate + CO2 (R10996, EC 1.2.4.4). Catalysed by 2-oxoisovalerate dehydrogenase E1 component subunit alpha: R70723_22085; 2-oxoisovalerate dehydrogenase E1 component subunit beta: R70723_22080.
* 2-(alpha-Hydroxypropyl)thiamine diphosphate + Enzyme N6-(lipoyl)lysine <=> Enzyme N6-(S-propyldihydrolipoyl)lysine + Thiamin diphosphate (R10997, EC 1.2.4.4). Catalysed by 2-oxoisovalerate dehydrogenase E1 component subunit alpha: R70723_22085; 2-oxoisovalerate dehydrogenase E1 component subunit beta: R70723_22080.
* Enzyme N6-(S-propyldihydrolipoyl)lysine => Enzyme N6-(dihydrolipoyl)lysine + Propanoyl-CoA. Propanoyl-CoA + Enzyme N6-(dihydrolipoyl)lysine <=> CoA + Enzyme N6-(S-propyldihydrolipoyl)lysine (R10998, EC 2.3.1.168). Catalysed by 2-oxoisovalerate dehydrogenase E2 component (dihydrolipoyl transacylase): R70723_22075.
* Enzyme N6-(dihydrolipoyl)lysine => Enzyme N6-(lipoyl)lysine. Enzyme N6-(dihydrolipoyl)lysine + NAD+ <=> Enzyme N6-(lipoyl)lysine + NADH + H+ (R07618, EC 1.8.1.4). Catalysed by dihydrolipoyl dehydrogenase: R70723_18100, R70723_22090.
* Propanoate <=> Propanoyl phosphate. ATP + Propanoate <=> ADP + Propanoyl phosphate (R01353, EC 2.7.2.1). Catalysed by acetate kinase: R70723_21125.
* Propenoyl-CoA => Propanoyl-CoA. Propanoyl-CoA + NADP+ <=> Propenoyl-CoA + NADPH + H+ (R00919, EC 1.3.1.-). Catalysed by acrylyl-CoA reductase (NADPH): R70723_12915.
* Acetyl-CoA => Malonyl-CoA. ATP + Acetyl-CoA + HCO3- <=> ADP + Orthophosphate + Malonyl-CoA (R00742, EC 6.4.1.2). Catalysed by acetyl-CoA carboxylase, biotin carboxylase subunit: R70723_22270; acetyl-CoA carboxylase carboxyl transferase subunit alpha: R70723_10540; acetyl-CoA carboxylase carboxyl transferase subunit beta: R70723_10535; acetyl-CoA carboxylase biotin carboxyl carrier protein: R70723_22275.
* (S)-Methylmalonate semialdehyde => Propanoyl-CoA. (S)-Methylmalonate semialdehyde + CoA + NAD+ <=> Propanoyl-CoA + CO2 + NADH + H+ (R00935, EC 1.2.1.27). Catalysed by malonate-semialdehyde dehydrogenase (acetylating) / methylmalonate-semialdehyde dehydrogenase: R70723_01150, R70723_31160.
* Succinate <=> Succinyl-CoA. ATP + Succinate + CoA <=> ADP + Orthophosphate + Succinyl-CoA (R00405, EC 6.2.1.5). Catalysed by succinyl-CoA synthetase alpha subunit: R70723_19675; succinyl-CoA synthetase beta subunit: sucC (R70723_19680).
* 2-Hydroxybutanoic acid <=> 2-Oxobutanoate. 2-Hydroxybutanoic acid + NAD+ <=> 2-Oxobutanoate + NADH + H+ (R01000, EC 1.1.1.27). Catalysed by L-lactate dehydrogenase: ldh (R70723_01895), R70723_17755.
* Glycerone phosphate => Methylglyoxal. Glycerone phosphate <=> Methylglyoxal + Orthophosphate (R01016, EC 4.2.3.3). Catalysed by methylglyoxal synthase: R70723_21205.
* Hydroxyacetone => Propane-1,2-diol. Propane-1,2-diol + NAD+ <=> Hydroxyacetone + NADH + H+ (R10717, EC 1.1.1.6). Catalysed by glycerol dehydrogenase: gldA (R70723_11710), gldA (R70723_32005).
* (S)-Lactaldehyde <=> Methylglyoxal. (S)-Lactaldehyde + NADP+ <=> Methylglyoxal + NADPH + H+ (R02260, EC 1.1.1.283). Catalysed by methylglyoxal/glyoxal reductase: R70723_11330, R70723_26410, R70723_31645.
* (S)-Lactaldehyde <=> Methylglyoxal. (S)-Lactaldehyde + NAD+ <=> Methylglyoxal + NADH + H+ (R10715, EC 1.1.1.6). Catalysed by glycerol dehydrogenase: gldA.

Compounds on the reference map, across all species
Acetyl-CoA; Oxaloacetate; Succinate; Thiamin diphosphate; Malonyl-CoA; Succinyl-CoA; beta-Alanine; Propanoyl-CoA; 2-Oxobutanoate; Glycerone phosphate; Propanoate; (S)-Lactate; 3-Oxopropanoate; (S)-Lactaldehyde; Propanal; Acrylic acid; Methylglyoxal; Propane-1,2-diol; (S)-Methylmalonyl-CoA; Propynoate; Lactoyl-CoA; Propenoyl-CoA; 3-Hydroxypropanoate; (R)-Methylmalonyl-CoA; Methylmalonate; 2-Methylcitrate; beta-Alanyl-CoA; Propanoyl phosphate; (Z)-But-2-ene-1,2,3-tricarboxylate; (2S,3R)-3-Hydroxybutane-1,2,3-tricarboxylate; Hydroxyacetone; 3-Hydroxypropionyl-CoA; Propane-1-ol; Propionyladenylate; 2-Hydroxybutanoic acid; 3-Oxopropionyl-CoA; (S)-Methylmalonate semialdehyde; Enzyme N6-(lipoyl)lysine; Enzyme N6-(dihydrolipoyl)lysine; 2-(alpha-Hydroxypropyl)thiamine diphosphate; Enzyme N6-(S-propyldihydrolipoyl)lysine; 2-Methyl-trans-aconitate

Related pathways
* Glycolysis / Gluconeogenesis; Citrate cycle (TCA cycle); Glycine, serine and threonine metabolism; Cysteine and methionine metabolism; Valine, leucine and isoleucine degradation; beta-Alanine metabolism; Pyruvate metabolism; C5-Branched dibasic acid metabolism; Pantothenate and CoA biosynthesis
